Phosphatidylcholine Biosynthesis PC(22:0/24:0) (SMP0087140, PW088159)

Organism: Rattus norvegicus
Category: Metabolite Pathway / Metabolic

Description:
Phosphatidylcholines (PC) are a class of phospholipids that incorporate a phosphocholine headgroup into a diacylglycerol backbone. They are the most abundant phospholipid in eukaryotic cell membranes and has both structural and signalling roles. In eukaryotes, there exist two phosphatidylcholine biosynthesis pathways: the Kennedy pathway and the methylation pathway. The Kennedy pathway begins with the direct phosphorylation of free choline into phosphocholine followed by conversion into CDP-choline and subsequently phosphatidylcholine. It is the major synthesis route in animals. The methylation pathway involves the 3 successive methylations of phosphatidylethanolamine to form phosphatidylcholine. The first reaction of the Kennedy pathway involves the cytosol-localized enzyme choline/ethanolamine kinase catalyzing the conversion of choline into phosphocholine. Second, choline-phosphate cytidylyltransferase, localized to the endoplasmic reticulum membrane, catalyzes the conversion of phosphocholine to CDP-choline. Last, choline/ethanolaminephosphotransferase catalyzes phosphatidylcholine biosynthesis from CDP-choline. It requires either magnesium or manganese ions as cofactors. A parallel Kennedy pathway forms phosphatidylethanolamine from ethanolamine - the only difference being a different enzyme, ethanolamine-phosphate cytidylyltransferase, catalyzing the second step. Phosphatidylethanolamine is also synthesized from phosphatidylserine in the mitochondrial membrane by phosphatidylserine decarboxylase. Phosphatidylethanolamine funnels into the methylation pathway in which phosphatidylethanolamine N-methyltransferase (PEMT) then catalyzes three sequential N-methylation steps to convert phosphatidylethanolamine to phosphatidylcholine. PEMT uses S-adenosyl-L-methionine as a methyl donor.

Steps:
1. PS(22:0/24:0) => PE(22:0/24:0) + Carbon dioxide; catalysed by Phosphatidylserine decarboxylase proenzyme, mitochondrial (Pisd)
2. Transport: PE(22:0/24:0) [Endoplasmic Reticulum Membrane] => PE(22:0/24:0) [Mitochondrial membrane]
3. Transport: PE(22:0/24:0) [Mitochondrial Inner Membrane] => PE(22:0/24:0) [Mitochondrial membrane]
4. PE(22:0/24:0) + S-Adenosylmethionine => S-Adenosylhomocysteine + PE-NMe(22:0/24:0); catalysed by Phosphatidylethanolamine N-methyltransferase (Pemt)
5. PE-NMe(22:0/24:0) + S-Adenosylmethionine => S-Adenosylhomocysteine + PE-NMe2(22:0/24:0); catalysed by Phosphatidylethanolamine N-methyltransferase (Pemt); EC 2.1.1.71
6. PE-NMe2(22:0/24:0) + S-Adenosylmethionine => S-Adenosylhomocysteine + PC(22:0/24:0); catalysed by Phosphatidylethanolamine N-methyltransferase (Pemt); EC 2.1.1.71
7. Transport: PC(22:0/24:0) [Endoplasmic Reticulum Membrane] => PC(22:0/24:0) [Mitochondrial membrane]
8. Ethanolamine + Adenosine triphosphate => Adenosine diphosphate + Hydrogen Ion + O-Phosphoethanolamine; catalysed by Choline/ethanolamine kinase (Chka); EC 2.7.1.82
9. Cytidine triphosphate + O-Phosphoethanolamine => CDP-Ethanolamine + Pyrophosphate; catalysed by Ethanolamine-phosphate cytidylyltransferase (Pcyt2); EC 2.7.7.14
10. CDP-Ethanolamine + DG(22:0/24:0/0:0) => Cytidine monophosphate + PE(22:0/24:0); catalysed by Cholinephosphotransferase 1 (Chpt1)
11. Choline + Adenosine triphosphate => Adenosine diphosphate + Phosphorylcholine; catalysed by Choline/ethanolamine kinase (Chka)
12. Cytidine triphosphate + Phosphorylcholine => CDP-Choline + Pyrophosphate; catalysed by Choline-phosphate cytidylyltransferase (Pcyt1a); EC 2.7.7.15
13. CDP-Choline + DG(22:0/24:0/0:0) => Cytidine monophosphate + PC(22:0/24:0) + Hydrogen Ion; catalysed by Cholinephosphotransferase 1 (Chpt1)

Proteins:
Phosphatidylethanolamine N-methyltransferase (Pemt, Q08388); Phosphatidylserine decarboxylase proenzyme, mitochondrial (Pisd, D3ZAW2); Choline-phosphate cytidylyltransferase A (Pcyt1a, P19836); Ethanolamine-phosphate cytidylyltransferase (Pcyt2, O88637); Choline kinase alpha (Chka, Q01134); Cholinephosphotransferase 1 (Chpt1, Q66H21)

Metabolites:
Adenosine diphosphate; Adenosine triphosphate; CDP-Choline; CDP-Ethanolamine; Carbon dioxide; Choline; Cytidine monophosphate; Cytidine triphosphate; DG(22:0/24:0/0:0); Ethanolamine; Hydrogen Ion; O-Phosphoethanolamine; PC(22:0/24:0); PE(22:0/24:0); PE-NMe(22:0/24:0); PE-NMe2(22:0/24:0); PS(22:0/24:0); Phosphorylcholine; Pyrophosphate; S-Adenosylhomocysteine; S-Adenosylmethionine

References:
PMID 10493918, PMID 15489334, PMID 22673903, PMID 2166941, PMID 8381041